Reactions with no subsystem in Saccharomyces cerevisiae S288C (part 12 of 84)
Subsystem of RBA model of The Consensus Genome-Scale Metabolic Model of Yeast (SchubertP/DeleteriousGenes), a genome-scale metabolic model of Saccharomyces cerevisiae S288C. It holds 5178 reactions and 1384 genes.

reaction | equation | compartment | EC | gene rule | PMID
V_EC_r_2177: r_2177_enzyme concentration (µmol) | macromolecule YDL015C (Q99190) [endoplasmic reticulum] + 6.894 fwd efficiency r_2177_enzyme [cytoplasm] → 0.31 compartment density for er [endoplasmic reticulum] + 0.31 compartment density for cell [cell] | several | - | TSC13 | -
V_EC_r_2181: r_2181_enzyme concentration (µmol) | macromolecule YDL015C (Q99190) [endoplasmic reticulum] + 2.23635 fwd efficiency r_2181_enzyme [cytoplasm] → 0.31 compartment density for er [endoplasmic reticulum] + 0.31 compartment density for cell [cell] | several | - | TSC13 | -
V_EC_r_2179: r_2179_enzyme concentration (µmol) | macromolecule YDL015C (Q99190) [endoplasmic reticulum] + 2.23635 fwd efficiency r_2179_enzyme [cytoplasm] → 0.31 compartment density for er [endoplasmic reticulum] + 0.31 compartment density for cell [cell] | several | - | TSC13 | -
PROD_YDL022W: production reaction for YDL022W (µmol) | 0.032 Ala-tRNA(Ala) + 0.782 GTP + 1.173 H2O + 0.01 Cys-tRNA(Cys) + 0.017 Asp-tRNA(Asp) + 0.033 Glu-tRNA(Glu) + 0.015 Phe-tRNA(Phe) + 0.034 Gly-tRNA(Gly) + 0.012 His-tRNA(His) + 0.027 Ile-tRNA(Ile) + 0.022 Lys-tRNA(Lys) + 0.032 Leu-tRNA(Leu) + 0.006 Met-tRNA(Met) + 0.019 Asn-tRNA(Asn) + 0.014 Pro-tRNA(Pro) + 0.013 Gln-tRNA(Gln) + 0.013 Arg-tRNA(Arg) + 0.024 Ser-tRNA(Ser) + 0.017 Thr-tRNA(Thr) + 0.035 Val-tRNA(Val) + 0.006 Trp-tRNA(Trp) + 0.01 Tyr-tRNA(Tyr) + 0.391 ATP → 0.032 tRNA(Ala) + 0.782 GDP + 1.173 phosphate + 1.564 H+ + 0.01 tRNA(Cys) + 0.017 tRNA(Asp) + 0.033 tRNA(Glu) + 0.015 tRNA(Phe) + 0.034 tRNA(Gly) + 0.012 tRNA(His) + 0.027 tRNA(Ile) + 0.022 tRNA(Lys) + 0.032 tRNA(Leu) + 0.006 tRNA(Met) + 0.019 tRNA(Asn) + 0.014 tRNA(Pro) + 0.013 tRNA(Gln) + 0.013 tRNA(Arg) + 0.024 tRNA(Ser) + 0.017 tRNA(Thr) + 0.035 tRNA(Val) + 0.006 tRNA(Trp) + 0.01 tRNA(Tyr) + 0.391 capacity pm_translation + 0.391 ADP + 0.01955 capacity pm_folding + macromolecule YDL022W (Q00055) | cytoplasm | - | - | -
V_EC_G3PD1ir_iso1: G3PD1ir_iso1_enzyme concentration (µmol) | 2 macromolecule YDL022W (Q00055) [cytoplasm] + 163.692 fwd efficiency G3PD1ir_iso1_enzyme [cytoplasm] → 0.782 compartment density for c [cytoplasm] + 0.782 compartment density for cell [cell] | several | - | GPD1 | -
PROD_YDL024C: production reaction for YDL024C (µmol) | 0.031 Ala-tRNA(Ala) + 0.936 GTP + 1.404 H2O + 0.01 Cys-tRNA(Cys) + 0.026 Asp-tRNA(Asp) + 0.028 Glu-tRNA(Glu) + 0.027 Phe-tRNA(Phe) + 0.027 Gly-tRNA(Gly) + 0.008 His-tRNA(His) + 0.027 Ile-tRNA(Ile) + 0.023 Lys-tRNA(Lys) + 0.042 Leu-tRNA(Leu) + 0.006 Met-tRNA(Met) + 0.035 Asn-tRNA(Asn) + 0.017 Pro-tRNA(Pro) + 0.012 Gln-tRNA(Gln) + 0.02 Arg-tRNA(Arg) + 0.046 Ser-tRNA(Ser) + 0.028 Thr-tRNA(Thr) + 0.019 Val-tRNA(Val) + 0.007 Trp-tRNA(Trp) + 0.029 Tyr-tRNA(Tyr) + 0.468 ATP → 0.031 tRNA(Ala) + 0.936 GDP + 1.404 phosphate + 1.872 H+ + 0.01 tRNA(Cys) + 0.026 tRNA(Asp) + 0.028 tRNA(Glu) + 0.027 tRNA(Phe) + 0.027 tRNA(Gly) + 0.008 tRNA(His) + 0.027 tRNA(Ile) + 0.023 tRNA(Lys) + 0.042 tRNA(Leu) + 0.006 tRNA(Met) + 0.035 tRNA(Asn) + 0.017 tRNA(Pro) + 0.012 tRNA(Gln) + 0.02 tRNA(Arg) + 0.046 tRNA(Ser) + 0.028 tRNA(Thr) + 0.019 tRNA(Val) + 0.007 tRNA(Trp) + 0.029 tRNA(Tyr) + 0.468 capacity pm_translation + 0.468 ADP + 0.0234 capacity pm_folding + macromolecule YDL024C (P52290) | cytoplasm | - | - | -
V_EC_ACP1_FMN: ACP1_FMN_enzyme concentration (µmol) | macromolecule YDL024C (P52290) [cytoplasm] + 26.928 fwd efficiency ACP1_FMN_enzyme [cytoplasm] + 26.928 rev efficiency ACP1_FMN_enzyme [cytoplasm] → 0.468 compartment density for c [cytoplasm] + 0.468 compartment density for cell [cell] | several | - | DIA3 | -
V_EC_THMP: THMP_enzyme concentration (µmol) | macromolecule YDL024C (P52290) [cytoplasm] + 18.684 fwd efficiency THMP_enzyme [cytoplasm] → 0.468 compartment density for c [cytoplasm] + 0.468 compartment density for cell [cell] | several | - | DIA3 | -
PROD_YDL040C: production reaction for YDL040C (µmol) | 0.061 Ala-tRNA(Ala) + 1.708 GTP + 2.562 H2O + 0.008 Cys-tRNA(Cys) + 0.059 Asp-tRNA(Asp) + 0.06 Glu-tRNA(Glu) + 0.041 Phe-tRNA(Phe) + 0.034 Gly-tRNA(Gly) + 0.012 His-tRNA(His) + 0.044 Ile-tRNA(Ile) + 0.096 Lys-tRNA(Lys) + 0.099 Leu-tRNA(Leu) + 0.016 Met-tRNA(Met) + 0.047 Asn-tRNA(Asn) + 0.029 Pro-tRNA(Pro) + 0.036 Gln-tRNA(Gln) + 0.037 Arg-tRNA(Arg) + 0.058 Ser-tRNA(Ser) + 0.029 Thr-tRNA(Thr) + 0.033 Val-tRNA(Val) + 0.008 Trp-tRNA(Trp) + 0.047 Tyr-tRNA(Tyr) + 0.854 ATP → 0.061 tRNA(Ala) + 1.708 GDP + 2.562 phosphate + 3.416 H+ + 0.008 tRNA(Cys) + 0.059 tRNA(Asp) + 0.06 tRNA(Glu) + 0.041 tRNA(Phe) + 0.034 tRNA(Gly) + 0.012 tRNA(His) + 0.044 tRNA(Ile) + 0.096 tRNA(Lys) + 0.099 tRNA(Leu) + 0.016 tRNA(Met) + 0.047 tRNA(Asn) + 0.029 tRNA(Pro) + 0.036 tRNA(Gln) + 0.037 tRNA(Arg) + 0.058 tRNA(Ser) + 0.029 tRNA(Thr) + 0.033 tRNA(Val) + 0.008 tRNA(Trp) + 0.047 tRNA(Tyr) + 0.854 capacity pm_translation + 0.854 ADP + 0.0427 capacity pm_folding + macromolecule YDL040C (P12945) | cytoplasm | - | - | -
V_EC_SERAT: SERAT_enzyme concentration (µmol) | macromolecule YDL040C (P12945) [cytoplasm] + macromolecule YHR013C (P07347) [cytoplasm] + macromolecule YOR253W (Q08689) [cytoplasm] + 20.268 fwd efficiency SERAT_enzyme [cytoplasm] → 1.268 compartment density for c [cytoplasm] + 1.268 compartment density for cell [cell] | several | - | NAT1 and ARD1 and NAT5 | -
PROD_YDL042C: production reaction for YDL042C (µmol) | 0.029 Ala-tRNA(Ala) [cytoplasm] + 1.124 GTP [cytoplasm] + 1.686 H2O [cytoplasm] + 0.011 Cys-tRNA(Cys) [cytoplasm] + 0.034 Asp-tRNA(Asp) [cytoplasm] + 0.026 Glu-tRNA(Glu) [cytoplasm] + 0.022 Phe-tRNA(Phe) [cytoplasm] + 0.027 Gly-tRNA(Gly) [cytoplasm] + 0.017 His-tRNA(His) [cytoplasm] + 0.041 Ile-tRNA(Ile) [cytoplasm] + 0.049 Lys-tRNA(Lys) [cytoplasm] + 0.053 Leu-tRNA(Leu) [cytoplasm] + 0.013 Met-tRNA(Met) [cytoplasm] + 0.035 Asn-tRNA(Asn) [cytoplasm] + 0.035 Pro-tRNA(Pro) [cytoplasm] + 0.017 Gln-tRNA(Gln) [cytoplasm] + 0.019 Arg-tRNA(Arg) [cytoplasm] + 0.042 Ser-tRNA(Ser) [cytoplasm] + 0.03 Thr-tRNA(Thr) [cytoplasm] + 0.037 Val-tRNA(Val) [cytoplasm] + 0.003 Trp-tRNA(Trp) [cytoplasm] + 0.022 Tyr-tRNA(Tyr) [cytoplasm] + 0.001 Zn(2+) [cytoplasm] + 0.562 ATP [cytoplasm] → 0.029 tRNA(Ala) [cytoplasm] + 1.124 GDP [cytoplasm] + 1.686 phosphate [cytoplasm] + 2.248 H+ [cytoplasm] + 0.011 tRNA(Cys) [cytoplasm] + 0.034 tRNA(Asp) [cytoplasm] + 0.026 tRNA(Glu) [cytoplasm] + 0.022 tRNA(Phe) [cytoplasm] + 0.027 tRNA(Gly) [cytoplasm] + 0.017 tRNA(His) [cytoplasm] + 0.041 tRNA(Ile) [cytoplasm] + 0.049 tRNA(Lys) [cytoplasm] + 0.053 tRNA(Leu) [cytoplasm] + 0.013 tRNA(Met) [cytoplasm] + 0.035 tRNA(Asn) [cytoplasm] + 0.035 tRNA(Pro) [cytoplasm] + 0.017 tRNA(Gln) [cytoplasm] + 0.019 tRNA(Arg) [cytoplasm] + 0.042 tRNA(Ser) [cytoplasm] + 0.03 tRNA(Thr) [cytoplasm] + 0.037 tRNA(Val) [cytoplasm] + 0.003 tRNA(Trp) [cytoplasm] + 0.022 tRNA(Tyr) [cytoplasm] + 0.562 capacity pm_translation [cytoplasm] + 0.562 ADP [cytoplasm] + 0.0281 capacity pm_folding [cytoplasm] + macromolecule YDL042C (P06700) [nucleus] | several | - | - | -
V_EC_r_0767_iso1: r_0767_iso1_enzyme concentration (µmol) | macromolecule YDL042C (P06700) [nucleus] + 2.574 fwd efficiency r_0767_iso1_enzyme [cytoplasm] → 0.562 compartment density for n [nucleus] + 0.562 compartment density for cell [cell] | several | - | SIR2 | -
PROD_YDL045C: production reaction for YDL045C (µmol) | 0.015 Ala-tRNA(Ala) + 0.612 GTP + 0.918 H2O + 0.005 Cys-tRNA(Cys) + 0.016 Asp-tRNA(Asp) + 0.023 Glu-tRNA(Glu) + 0.02 Phe-tRNA(Phe) + 0.015 Gly-tRNA(Gly) + 0.007 His-tRNA(His) + 0.024 Ile-tRNA(Ile) + 0.013 Lys-tRNA(Lys) + 0.03 Leu-tRNA(Leu) + 0.005 Met-tRNA(Met) + 0.017 Asn-tRNA(Asn) + 0.015 Pro-tRNA(Pro) + 0.014 Gln-tRNA(Gln) + 0.015 Arg-tRNA(Arg) + 0.027 Ser-tRNA(Ser) + 0.014 Thr-tRNA(Thr) + 0.009 Val-tRNA(Val) + 0.007 Trp-tRNA(Trp) + 0.015 Tyr-tRNA(Tyr) + 0.001 Mg(2+) + 0.306 ATP → 0.015 tRNA(Ala) + 0.612 GDP + 0.918 phosphate + 1.224 H+ + 0.005 tRNA(Cys) + 0.016 tRNA(Asp) + 0.023 tRNA(Glu) + 0.02 tRNA(Phe) + 0.015 tRNA(Gly) + 0.007 tRNA(His) + 0.024 tRNA(Ile) + 0.013 tRNA(Lys) + 0.03 tRNA(Leu) + 0.005 tRNA(Met) + 0.017 tRNA(Asn) + 0.015 tRNA(Pro) + 0.014 tRNA(Gln) + 0.015 tRNA(Arg) + 0.027 tRNA(Ser) + 0.014 tRNA(Thr) + 0.009 tRNA(Val) + 0.007 tRNA(Trp) + 0.015 tRNA(Tyr) + 0.306 capacity pm_translation + 0.306 ADP + 0.0153 capacity pm_folding + macromolecule YDL045C (P38913) | cytoplasm | - | - | -
V_EC_FMNATm: FMNATm_enzyme concentration (µmol) | macromolecule YDL045C (P38913) [cytoplasm] + 0.45 fwd efficiency FMNATm_enzyme [cytoplasm] → 0.306 compartment density for c [cytoplasm] + 0.306 compartment density for cell [cell] | several | - | FAD1 | -
V_EC_FMNAT: FMNAT_enzyme concentration (µmol) | macromolecule YDL045C (P38913) [cytoplasm] + 1.39954 fwd efficiency FMNAT_enzyme [cytoplasm] → 0.306 compartment density for c [cytoplasm] + 0.306 compartment density for cell [cell] | several | - | FAD1 | -
PROD_YDL045W_A: production reaction for YDL045W-A (µmol) | 0.005 Ala-tRNA(Ala) [cytoplasm] + 0.19 GTP [cytoplasm] + 0.38 H2O [cytoplasm] + 0.004 Cys-tRNA(Cys) [cytoplasm] + 0.002 Asp-tRNA(Asp) [cytoplasm] + 0.003 Glu-tRNA(Glu) [cytoplasm] + 0.005 Gly-tRNA(Gly) [cytoplasm] + 0.003 His-tRNA(His) [cytoplasm] + 0.004 Ile-tRNA(Ile) [cytoplasm] + 0.01 Lys-tRNA(Lys) [cytoplasm] + 0.011 Leu-tRNA(Leu) [cytoplasm] + 0.003 Met-tRNA(Met) [cytoplasm] + 0.007 Asn-tRNA(Asn) [cytoplasm] + 0.008 Pro-tRNA(Pro) [cytoplasm] + 0.003 Gln-tRNA(Gln) [cytoplasm] + 0.006 Arg-tRNA(Arg) [cytoplasm] + 0.009 Ser-tRNA(Ser) [cytoplasm] + 0.002 Thr-tRNA(Thr) [cytoplasm] + 0.005 Val-tRNA(Val) [cytoplasm] + 0.001 Trp-tRNA(Trp) [cytoplasm] + 0.004 Tyr-tRNA(Tyr) [cytoplasm] + 0.19 ATP [cytoplasm] + 0.095 ATP [mitochondrion] + 0.095 H2O [mitochondrion] → 0.005 tRNA(Ala) [cytoplasm] + 0.19 GDP [cytoplasm] + 0.38 phosphate [cytoplasm] + 0.475 H+ [cytoplasm] + 0.004 tRNA(Cys) [cytoplasm] + 0.002 tRNA(Asp) [cytoplasm] + 0.003 tRNA(Glu) [cytoplasm] + 0.005 tRNA(Gly) [cytoplasm] + 0.003 tRNA(His) [cytoplasm] + 0.004 tRNA(Ile) [cytoplasm] + 0.01 tRNA(Lys) [cytoplasm] + 0.011 tRNA(Leu) [cytoplasm] + 0.003 tRNA(Met) [cytoplasm] + 0.007 tRNA(Asn) [cytoplasm] + 0.008 tRNA(Pro) [cytoplasm] + 0.003 tRNA(Gln) [cytoplasm] + 0.006 tRNA(Arg) [cytoplasm] + 0.009 tRNA(Ser) [cytoplasm] + 0.002 tRNA(Thr) [cytoplasm] + 0.005 tRNA(Val) [cytoplasm] + 0.001 tRNA(Trp) [cytoplasm] + 0.004 tRNA(Tyr) [cytoplasm] + 0.095 capacity pm_translation [cytoplasm] + 0.19 ADP [cytoplasm] + 0.00475 capacity pm_folding [cytoplasm] + 0.00475 capacity pm_tom_translocation [cytoplasm] + 0.095 ADP [mitochondrion] + 0.095 phosphate [mitochondrion] + 0.095 H+ [mitochondrion] + 0.00475 capacity pm_tim23_translocation [cytoplasm] + macromolecule YDL045W-A (O75012) [mitochondrion] | several | - | - | -
PROD_YDL052C: production reaction for YDL052C (µmol) | 0.018 Ala-tRNA(Ala) [cytoplasm] + 0.606 GTP [cytoplasm] + 0.909 H2O [cytoplasm] + 0.005 Cys-tRNA(Cys) [cytoplasm] + 0.01 Asp-tRNA(Asp) [cytoplasm] + 0.013 Glu-tRNA(Glu) [cytoplasm] + 0.013 Phe-tRNA(Phe) [cytoplasm] + 0.02 Gly-tRNA(Gly) [cytoplasm] + 0.007 His-tRNA(His) [cytoplasm] + 0.021 Ile-tRNA(Ile) [cytoplasm] + 0.029 Lys-tRNA(Lys) [cytoplasm] + 0.03 Leu-tRNA(Leu) [cytoplasm] + 0.01 Met-tRNA(Met) [cytoplasm] + 0.014 Asn-tRNA(Asn) [cytoplasm] + 0.015 Pro-tRNA(Pro) [cytoplasm] + 0.009 Gln-tRNA(Gln) [cytoplasm] + 0.011 Arg-tRNA(Arg) [cytoplasm] + 0.019 Ser-tRNA(Ser) [cytoplasm] + 0.018 Thr-tRNA(Thr) [cytoplasm] + 0.027 Val-tRNA(Val) [cytoplasm] + 0.003 Trp-tRNA(Trp) [cytoplasm] + 0.011 Tyr-tRNA(Tyr) [cytoplasm] + 0.303 ATP [cytoplasm] → 0.018 tRNA(Ala) [cytoplasm] + 0.606 GDP [cytoplasm] + 0.909 phosphate [cytoplasm] + 1.212 H+ [cytoplasm] + 0.005 tRNA(Cys) [cytoplasm] + 0.01 tRNA(Asp) [cytoplasm] + 0.013 tRNA(Glu) [cytoplasm] + 0.013 tRNA(Phe) [cytoplasm] + 0.02 tRNA(Gly) [cytoplasm] + 0.007 tRNA(His) [cytoplasm] + 0.021 tRNA(Ile) [cytoplasm] + 0.029 tRNA(Lys) [cytoplasm] + 0.03 tRNA(Leu) [cytoplasm] + 0.01 tRNA(Met) [cytoplasm] + 0.014 tRNA(Asn) [cytoplasm] + 0.015 tRNA(Pro) [cytoplasm] + 0.009 tRNA(Gln) [cytoplasm] + 0.011 tRNA(Arg) [cytoplasm] + 0.019 tRNA(Ser) [cytoplasm] + 0.018 tRNA(Thr) [cytoplasm] + 0.027 tRNA(Val) [cytoplasm] + 0.003 tRNA(Trp) [cytoplasm] + 0.011 tRNA(Tyr) [cytoplasm] + 0.303 capacity pm_translation [cytoplasm] + 0.303 ADP [cytoplasm] + 0.01515 capacity pm_folding [cytoplasm] + macromolecule YDL052C (P33333) [endoplasmic reticulum] | several | - | - | -
V_EC_r_2341_iso1: r_2341_iso1_enzyme concentration (µmol) | macromolecule YDL052C (P33333) [endoplasmic reticulum] + 8.08975 fwd efficiency r_2341_iso1_enzyme [cytoplasm] → 0.303 compartment density for er [endoplasmic reticulum] + 0.303 compartment density for cell [cell] | several | - | SLC1 | -
V_EC_r_2339_iso1: r_2339_iso1_enzyme concentration (µmol) | macromolecule YDL052C (P33333) [endoplasmic reticulum] + 6.984 fwd efficiency r_2339_iso1_enzyme [cytoplasm] → 0.303 compartment density for er [endoplasmic reticulum] + 0.303 compartment density for cell [cell] | several | - | SLC1 | -
V_EC_r_2343_iso1: r_2343_iso1_enzyme concentration (µmol) | macromolecule YDL052C (P33333) [endoplasmic reticulum] + 6.984 fwd efficiency r_2343_iso1_enzyme [cytoplasm] → 0.303 compartment density for er [endoplasmic reticulum] + 0.303 compartment density for cell [cell] | several | - | SLC1 | -
V_EC_r_2342_iso1: r_2342_iso1_enzyme concentration (µmol) | macromolecule YDL052C (P33333) [endoplasmic reticulum] + 8.08975 fwd efficiency r_2342_iso1_enzyme [cytoplasm] → 0.303 compartment density for er [endoplasmic reticulum] + 0.303 compartment density for cell [cell] | several | - | SLC1 | -
V_EC_r_2340_iso1: r_2340_iso1_enzyme concentration (µmol) | macromolecule YDL052C (P33333) [endoplasmic reticulum] + 8.08975 fwd efficiency r_2340_iso1_enzyme [cytoplasm] → 0.303 compartment density for er [endoplasmic reticulum] + 0.303 compartment density for cell [cell] | several | - | SLC1 | -
PROD_YDL055C: production reaction for YDL055C (µmol) | 0.018 Ala-tRNA(Ala) + 0.722 GTP + 1.083 H2O + 0.003 Cys-tRNA(Cys) + 0.019 Asp-tRNA(Asp) + 0.025 Glu-tRNA(Glu) + 0.012 Phe-tRNA(Phe) + 0.03 Gly-tRNA(Gly) + 0.006 His-tRNA(His) + 0.03 Ile-tRNA(Ile) + 0.03 Lys-tRNA(Lys) + 0.034 Leu-tRNA(Leu) + 0.006 Met-tRNA(Met) + 0.019 Asn-tRNA(Asn) + 0.022 Pro-tRNA(Pro) + 0.005 Gln-tRNA(Gln) + 0.01 Arg-tRNA(Arg) + 0.017 Ser-tRNA(Ser) + 0.023 Thr-tRNA(Thr) + 0.039 Val-tRNA(Val) + 0.003 Trp-tRNA(Trp) + 0.01 Tyr-tRNA(Tyr) + 0.361 ATP → 0.018 tRNA(Ala) + 0.722 GDP + 1.083 phosphate + 1.444 H+ + 0.003 tRNA(Cys) + 0.019 tRNA(Asp) + 0.025 tRNA(Glu) + 0.012 tRNA(Phe) + 0.03 tRNA(Gly) + 0.006 tRNA(His) + 0.03 tRNA(Ile) + 0.03 tRNA(Lys) + 0.034 tRNA(Leu) + 0.006 tRNA(Met) + 0.019 tRNA(Asn) + 0.022 tRNA(Pro) + 0.005 tRNA(Gln) + 0.01 tRNA(Arg) + 0.017 tRNA(Ser) + 0.023 tRNA(Thr) + 0.039 tRNA(Val) + 0.003 tRNA(Trp) + 0.01 tRNA(Tyr) + 0.361 capacity pm_translation + 0.361 ADP + 0.01805 capacity pm_folding + macromolecule YDL055C (P41940) | cytoplasm | - | - | -
V_EC_MAN1PT: MAN1PT_enzyme concentration (µmol) | macromolecule YDL055C (P41940) [cytoplasm] + 44.8595 fwd efficiency MAN1PT_enzyme [cytoplasm] → 0.361 compartment density for c [cytoplasm] + 0.361 compartment density for cell [cell] | several | - | PSA1 | -
PROD_YDL066W: production reaction for YDL066W (µmol) | 0.03 Ala-tRNA(Ala) [cytoplasm] + 0.856 GTP [cytoplasm] + 1.712 H2O [cytoplasm] + 0.003 Cys-tRNA(Cys) [cytoplasm] + 0.028 Asp-tRNA(Asp) [cytoplasm] + 0.027 Glu-tRNA(Glu) [cytoplasm] + 0.016 Phe-tRNA(Phe) [cytoplasm] + 0.028 Gly-tRNA(Gly) [cytoplasm] + 0.008 His-tRNA(His) [cytoplasm] + 0.034 Ile-tRNA(Ile) [cytoplasm] + 0.041 Lys-tRNA(Lys) [cytoplasm] + 0.037 Leu-tRNA(Leu) [cytoplasm] + 0.011 Met-tRNA(Met) [cytoplasm] + 0.013 Asn-tRNA(Asn) [cytoplasm] + 0.016 Pro-tRNA(Pro) [cytoplasm] + 0.015 Gln-tRNA(Gln) [cytoplasm] + 0.02 Arg-tRNA(Arg) [cytoplasm] + 0.029 Ser-tRNA(Ser) [cytoplasm] + 0.029 Thr-tRNA(Thr) [cytoplasm] + 0.022 Val-tRNA(Val) [cytoplasm] + 0.004 Trp-tRNA(Trp) [cytoplasm] + 0.017 Tyr-tRNA(Tyr) [cytoplasm] + 0.001 Mg(2+) [cytoplasm] + 0.856 ATP [cytoplasm] + 0.428 ATP [mitochondrion] + 0.428 H2O [mitochondrion] → 0.03 tRNA(Ala) [cytoplasm] + 0.856 GDP [cytoplasm] + 1.712 phosphate [cytoplasm] + 2.14 H+ [cytoplasm] + 0.003 tRNA(Cys) [cytoplasm] + 0.028 tRNA(Asp) [cytoplasm] + 0.027 tRNA(Glu) [cytoplasm] + 0.016 tRNA(Phe) [cytoplasm] + 0.028 tRNA(Gly) [cytoplasm] + 0.008 tRNA(His) [cytoplasm] + 0.034 tRNA(Ile) [cytoplasm] + 0.041 tRNA(Lys) [cytoplasm] + 0.037 tRNA(Leu) [cytoplasm] + 0.011 tRNA(Met) [cytoplasm] + 0.013 tRNA(Asn) [cytoplasm] + 0.016 tRNA(Pro) [cytoplasm] + 0.015 tRNA(Gln) [cytoplasm] + 0.02 tRNA(Arg) [cytoplasm] + 0.029 tRNA(Ser) [cytoplasm] + 0.029 tRNA(Thr) [cytoplasm] + 0.022 tRNA(Val) [cytoplasm] + 0.004 tRNA(Trp) [cytoplasm] + 0.017 tRNA(Tyr) [cytoplasm] + 0.428 capacity pm_translation [cytoplasm] + 0.856 ADP [cytoplasm] + 0.0214 capacity pm_folding [cytoplasm] + 0.0214 capacity pm_tom_translocation [cytoplasm] + 0.428 ADP [mitochondrion] + 0.428 phosphate [mitochondrion] + 0.428 H+ [mitochondrion] + 0.0214 capacity pm_tim23_translocation [cytoplasm] + macromolecule YDL066W (P21954) [mitochondrion] | several | - | - | -
V_EC_ICDHym: ICDHym_enzyme concentration (µmol) | macromolecule YDL066W (P21954) [mitochondrion] + 21.258 fwd efficiency ICDHym_enzyme [cytoplasm] → 0.428 compartment density for m [mitochondrion] + 0.428 compartment density for cell [cell] | several | - | IDP1 | -
PROD_YDL067C: production reaction for YDL067C (µmol) | 0.004 Ala-tRNA(Ala) [cytoplasm] + 0.118 GTP [cytoplasm] + 0.236 H2O [cytoplasm] + 0.002 Asp-tRNA(Asp) [cytoplasm] + 0.004 Glu-tRNA(Glu) [cytoplasm] + 0.003 Phe-tRNA(Phe) [cytoplasm] + 0.005 Gly-tRNA(Gly) [cytoplasm] + 0.001 His-tRNA(His) [cytoplasm] + 0.006 Ile-tRNA(Ile) [cytoplasm] + 0.006 Lys-tRNA(Lys) [cytoplasm] + 0.003 Leu-tRNA(Leu) [cytoplasm] + 0.004 Met-tRNA(Met) [cytoplasm] + 0.002 Asn-tRNA(Asn) [cytoplasm] + 0.001 Pro-tRNA(Pro) [cytoplasm] + 0.001 Gln-tRNA(Gln) [cytoplasm] + 0.004 Arg-tRNA(Arg) [cytoplasm] + 0.002 Ser-tRNA(Ser) [cytoplasm] + 0.003 Thr-tRNA(Thr) [cytoplasm] + 0.003 Val-tRNA(Val) [cytoplasm] + 0.003 Trp-tRNA(Trp) [cytoplasm] + 0.002 Tyr-tRNA(Tyr) [cytoplasm] + 0.118 ATP [cytoplasm] + 0.059 ATP [mitochondrion] + 0.059 H2O [mitochondrion] → 0.004 tRNA(Ala) [cytoplasm] + 0.118 GDP [cytoplasm] + 0.236 phosphate [cytoplasm] + 0.295 H+ [cytoplasm] + 0.002 tRNA(Asp) [cytoplasm] + 0.004 tRNA(Glu) [cytoplasm] + 0.003 tRNA(Phe) [cytoplasm] + 0.005 tRNA(Gly) [cytoplasm] + 0.001 tRNA(His) [cytoplasm] + 0.006 tRNA(Ile) [cytoplasm] + 0.006 tRNA(Lys) [cytoplasm] + 0.003 tRNA(Leu) [cytoplasm] + 0.004 tRNA(Met) [cytoplasm] + 0.002 tRNA(Asn) [cytoplasm] + 0.001 tRNA(Pro) [cytoplasm] + 0.001 tRNA(Gln) [cytoplasm] + 0.004 tRNA(Arg) [cytoplasm] + 0.002 tRNA(Ser) [cytoplasm] + 0.003 tRNA(Thr) [cytoplasm] + 0.003 tRNA(Val) [cytoplasm] + 0.003 tRNA(Trp) [cytoplasm] + 0.002 tRNA(Tyr) [cytoplasm] + 0.059 capacity pm_translation [cytoplasm] + 0.118 ADP [cytoplasm] + 0.00295 capacity pm_folding [cytoplasm] + 0.00295 capacity pm_tom_translocation [cytoplasm] + 0.059 ADP [mitochondrion] + 0.059 phosphate [mitochondrion] + 0.059 H+ [mitochondrion] + 0.00295 capacity pm_tim22_translocation [cytoplasm] + macromolecule YDL067C (P07255) [mitochondrial membrane] | several | - | - | -
V_EC_CYOOm_iso2: CYOOm_iso2_enzyme concentration (µmol) | macromolecule Q0045 (P00401) [mitochondrial membrane] + macromolecule Q0250 (P00410) [mitochondrial membrane] + macromolecule Q0275 (P00420) [mitochondrial membrane] + macromolecule YDL067C (P07255) [mitochondrial membrane] + macromolecule YGL187C (P04037) [mitochondrial membrane] + macromolecule YGL191W (P32799) [mitochondrial membrane] + macromolecule YHR051W (P00427) [mitochondrial membrane] + macromolecule YLR038C (Q01519) [mitochondrial membrane] + macromolecule YLR395C (P04039) [mitochondrial membrane] + macromolecule YMR256C (P10174) [mitochondrial membrane] + macromolecule YNL052W (P00424) [mitochondrial membrane] + 222.637 fwd efficiency CYOOm_iso2_enzyme [cytoplasm] → 1.919 compartment density for mm [mitochondrial membrane] + 1.919 compartment density for cell [cell] | several | - | COX1 and COX2 and COX3 and COX9 and COX4 and COX13 and COX6 and COX12 and COX8 and COX7 and COX5A | -
V_EC_CYOOm_iso1: CYOOm_iso1_enzyme concentration (µmol) | macromolecule Q0045 (P00401) [mitochondrial membrane] + macromolecule Q0250 (P00410) [mitochondrial membrane] + macromolecule Q0275 (P00420) [mitochondrial membrane] + macromolecule YDL067C (P07255) [mitochondrial membrane] + macromolecule YGL187C (P04037) [mitochondrial membrane] + macromolecule YGL191W (P32799) [mitochondrial membrane] + macromolecule YHR051W (P00427) [mitochondrial membrane] + macromolecule YIL111W (P00425) [mitochondrial membrane] + macromolecule YLR038C (Q01519) [mitochondrial membrane] + 2 macromolecule YLR395C (P04039) [mitochondrial membrane] + macromolecule YMR256C (P10174) [mitochondrial membrane] + 204.56 fwd efficiency CYOOm_iso1_enzyme [cytoplasm] → 1.995 compartment density for mm [mitochondrial membrane] + 1.995 compartment density for cell [cell] | several | - | COX1 and COX2 and COX3 and COX9 and COX4 and COX13 and COX6 and COX5B and COX12 and COX8 and COX7 | -
PROD_YDL075W: production reaction for YDL075W (µmol) | 0.01 Ala-tRNA(Ala) + 0.226 GTP + 0.339 H2O + 0.005 Asp-tRNA(Asp) + 0.01 Glu-tRNA(Glu) + 0.003 Phe-tRNA(Phe) + 0.006 Gly-tRNA(Gly) + 0.003 His-tRNA(His) + 0.004 Ile-tRNA(Ile) + 0.013 Lys-tRNA(Lys) + 0.011 Leu-tRNA(Leu) + 0.002 Met-tRNA(Met) + 0.004 Asn-tRNA(Asn) + 0.004 Pro-tRNA(Pro) + 0.002 Gln-tRNA(Gln) + 0.011 Arg-tRNA(Arg) + 0.004 Ser-tRNA(Ser) + 0.004 Thr-tRNA(Thr) + 0.013 Val-tRNA(Val) + 0.001 Trp-tRNA(Trp) + 0.003 Tyr-tRNA(Tyr) + 0.113 ATP → 0.01 tRNA(Ala) + 0.226 GDP + 0.339 phosphate + 0.452 H+ + 0.005 tRNA(Asp) + 0.01 tRNA(Glu) + 0.003 tRNA(Phe) + 0.006 tRNA(Gly) + 0.003 tRNA(His) + 0.004 tRNA(Ile) + 0.013 tRNA(Lys) + 0.011 tRNA(Leu) + 0.002 tRNA(Met) + 0.004 tRNA(Asn) + 0.004 tRNA(Pro) + 0.002 tRNA(Gln) + 0.011 tRNA(Arg) + 0.004 tRNA(Ser) + 0.004 tRNA(Thr) + 0.013 tRNA(Val) + 0.001 tRNA(Trp) + 0.003 tRNA(Tyr) + 0.113 capacity pm_translation + 0.113 ADP + 0.00565 capacity pm_folding + macromolecule YDL075W (P0C2H8) | cytoplasm | - | - | -
PROD_YDL078C: production reaction for YDL078C (µmol) | 0.023 Ala-tRNA(Ala) [cytoplasm] + 0.686 GTP [cytoplasm] + 1.029 H2O [cytoplasm] + 0.001 Cys-tRNA(Cys) [cytoplasm] + 0.015 Asp-tRNA(Asp) [cytoplasm] + 0.02 Glu-tRNA(Glu) [cytoplasm] + 0.013 Phe-tRNA(Phe) [cytoplasm] + 0.028 Gly-tRNA(Gly) [cytoplasm] + 0.006 His-tRNA(His) [cytoplasm] + 0.023 Ile-tRNA(Ile) [cytoplasm] + 0.031 Lys-tRNA(Lys) [cytoplasm] + 0.038 Leu-tRNA(Leu) [cytoplasm] + 0.007 Met-tRNA(Met) [cytoplasm] + 0.017 Asn-tRNA(Asn) [cytoplasm] + 0.015 Pro-tRNA(Pro) [cytoplasm] + 0.011 Gln-tRNA(Gln) [cytoplasm] + 0.011 Arg-tRNA(Arg) [cytoplasm] + 0.028 Ser-tRNA(Ser) [cytoplasm] + 0.016 Thr-tRNA(Thr) [cytoplasm] + 0.033 Val-tRNA(Val) [cytoplasm] + 0.007 Tyr-tRNA(Tyr) [cytoplasm] + 0.343 ATP [cytoplasm] → 0.023 tRNA(Ala) [cytoplasm] + 0.686 GDP [cytoplasm] + 1.029 phosphate [cytoplasm] + 1.372 H+ [cytoplasm] + 0.001 tRNA(Cys) [cytoplasm] + 0.015 tRNA(Asp) [cytoplasm] + 0.02 tRNA(Glu) [cytoplasm] + 0.013 tRNA(Phe) [cytoplasm] + 0.028 tRNA(Gly) [cytoplasm] + 0.006 tRNA(His) [cytoplasm] + 0.023 tRNA(Ile) [cytoplasm] + 0.031 tRNA(Lys) [cytoplasm] + 0.038 tRNA(Leu) [cytoplasm] + 0.007 tRNA(Met) [cytoplasm] + 0.017 tRNA(Asn) [cytoplasm] + 0.015 tRNA(Pro) [cytoplasm] + 0.011 tRNA(Gln) [cytoplasm] + 0.011 tRNA(Arg) [cytoplasm] + 0.028 tRNA(Ser) [cytoplasm] + 0.016 tRNA(Thr) [cytoplasm] + 0.033 tRNA(Val) [cytoplasm] + 0.007 tRNA(Tyr) [cytoplasm] + 0.343 capacity pm_translation [cytoplasm] + 0.343 ADP [cytoplasm] + 0.01715 capacity pm_folding [cytoplasm] + macromolecule YDL078C (P32419) [peroxisome] | several | - | - | -
V_EC_MDHp: MDHp_enzyme concentration (µmol) | 2 macromolecule YDL078C (P32419) [peroxisome] + 1398.1 fwd efficiency MDHp_enzyme [cytoplasm] + 1398.1 rev efficiency MDHp_enzyme [cytoplasm] → 0.686 compartment density for p [peroxisome] + 0.686 compartment density for cell [cell] | several | - | MDH3 | -
PROD_YDL080C: production reaction for YDL080C (µmol) | 0.036 Ala-tRNA(Ala) + 1.218 GTP + 1.827 H2O + 0.011 Cys-tRNA(Cys) + 0.027 Asp-tRNA(Asp) + 0.034 Glu-tRNA(Glu) + 0.029 Phe-tRNA(Phe) + 0.038 Gly-tRNA(Gly) + 0.013 His-tRNA(His) + 0.043 Ile-tRNA(Ile) + 0.031 Lys-tRNA(Lys) + 0.059 Leu-tRNA(Leu) + 0.015 Met-tRNA(Met) + 0.036 Asn-tRNA(Asn) + 0.033 Pro-tRNA(Pro) + 0.029 Gln-tRNA(Gln) + 0.022 Arg-tRNA(Arg) + 0.042 Ser-tRNA(Ser) + 0.037 Thr-tRNA(Thr) + 0.042 Val-tRNA(Val) + 0.009 Trp-tRNA(Trp) + 0.023 Tyr-tRNA(Tyr) + 0.001 Mg(2+) + 0.001 TDP + 0.609 ATP → 0.036 tRNA(Ala) + 1.218 GDP + 1.827 phosphate + 2.436 H+ + 0.011 tRNA(Cys) + 0.027 tRNA(Asp) + 0.034 tRNA(Glu) + 0.029 tRNA(Phe) + 0.038 tRNA(Gly) + 0.013 tRNA(His) + 0.043 tRNA(Ile) + 0.031 tRNA(Lys) + 0.059 tRNA(Leu) + 0.015 tRNA(Met) + 0.036 tRNA(Asn) + 0.033 tRNA(Pro) + 0.029 tRNA(Gln) + 0.022 tRNA(Arg) + 0.042 tRNA(Ser) + 0.037 tRNA(Thr) + 0.042 tRNA(Val) + 0.009 tRNA(Trp) + 0.023 tRNA(Tyr) + 0.609 capacity pm_translation + 0.609 ADP + 0.03045 capacity pm_folding + macromolecule YDL080C (Q07471) | cytoplasm | - | - | -
V_EC_4MOPDC: 4MOPDC_enzyme concentration (µmol) | macromolecule YDL080C (Q07471) [cytoplasm] + 37.728 fwd efficiency 4MOPDC_enzyme [cytoplasm] → 0.609 compartment density for c [cytoplasm] + 0.609 compartment density for cell [cell] | several | - | THI3 | -
V_EC_3MOPDC_iso1: 3MOPDC_iso1_enzyme concentration (µmol) | macromolecule YDL080C (Q07471) [cytoplasm] + 24.138 fwd efficiency 3MOPDC_iso1_enzyme [cytoplasm] → 0.609 compartment density for c [cytoplasm] + 0.609 compartment density for cell [cell] | several | - | THI3 | -
PROD_YDL081C: production reaction for YDL081C (µmol) | 0.02 Ala-tRNA(Ala) + 0.212 GTP + 0.318 H2O + 0.008 Asp-tRNA(Asp) + 0.015 Glu-tRNA(Glu) + 0.004 Phe-tRNA(Phe) + 0.01 Gly-tRNA(Gly) + 0.005 Ile-tRNA(Ile) + 0.005 Lys-tRNA(Lys) + 0.011 Leu-tRNA(Leu) + 0.002 Met-tRNA(Met) + 0.005 Asn-tRNA(Asn) + 0.002 Pro-tRNA(Pro) + 0.001 Gln-tRNA(Gln) + 0.008 Ser-tRNA(Ser) + 0.003 Thr-tRNA(Thr) + 0.005 Val-tRNA(Val) + 0.001 Trp-tRNA(Trp) + 0.001 Tyr-tRNA(Tyr) + 0.106 ATP → 0.02 tRNA(Ala) + 0.212 GDP + 0.318 phosphate + 0.424 H+ + 0.008 tRNA(Asp) + 0.015 tRNA(Glu) + 0.004 tRNA(Phe) + 0.01 tRNA(Gly) + 0.005 tRNA(Ile) + 0.005 tRNA(Lys) + 0.011 tRNA(Leu) + 0.002 tRNA(Met) + 0.005 tRNA(Asn) + 0.002 tRNA(Pro) + 0.001 tRNA(Gln) + 0.008 tRNA(Ser) + 0.003 tRNA(Thr) + 0.005 tRNA(Val) + 0.001 tRNA(Trp) + 0.001 tRNA(Tyr) + 0.106 capacity pm_translation + 0.106 ADP + 0.0053 capacity pm_folding + macromolecule YDL081C (P05318) | cytoplasm | - | - | -
PROD_YDL082W: production reaction for YDL082W (µmol) | 0.032 Ala-tRNA(Ala) + 0.398 GTP + 0.597 H2O + 0.006 Asp-tRNA(Asp) + 0.014 Glu-tRNA(Glu) + 0.008 Phe-tRNA(Phe) + 0.008 Gly-tRNA(Gly) + 0.004 His-tRNA(His) + 0.01 Ile-tRNA(Ile) + 0.02 Lys-tRNA(Lys) + 0.011 Leu-tRNA(Leu) + 0.001 Met-tRNA(Met) + 0.009 Asn-tRNA(Asn) + 0.009 Pro-tRNA(Pro) + 0.009 Gln-tRNA(Gln) + 0.026 Arg-tRNA(Arg) + 0.006 Ser-tRNA(Ser) + 0.008 Thr-tRNA(Thr) + 0.014 Val-tRNA(Val) + 0.001 Trp-tRNA(Trp) + 0.003 Tyr-tRNA(Tyr) + 0.199 ATP → 0.032 tRNA(Ala) + 0.398 GDP + 0.597 phosphate + 0.796 H+ + 0.006 tRNA(Asp) + 0.014 tRNA(Glu) + 0.008 tRNA(Phe) + 0.008 tRNA(Gly) + 0.004 tRNA(His) + 0.01 tRNA(Ile) + 0.02 tRNA(Lys) + 0.011 tRNA(Leu) + 0.001 tRNA(Met) + 0.009 tRNA(Asn) + 0.009 tRNA(Pro) + 0.009 tRNA(Gln) + 0.026 tRNA(Arg) + 0.006 tRNA(Ser) + 0.008 tRNA(Thr) + 0.014 tRNA(Val) + 0.001 tRNA(Trp) + 0.003 tRNA(Tyr) + 0.199 capacity pm_translation + 0.199 ADP + 0.00995 capacity pm_folding + macromolecule YDL082W (Q12690) | cytoplasm | - | - | -
PROD_YDL085W: production reaction for YDL085W (µmol) | 0.035 Ala-tRNA(Ala) [cytoplasm] + 1.09 GTP [cytoplasm] + 2.18 H2O [cytoplasm] + 0.002 Cys-tRNA(Cys) [cytoplasm] + 0.026 Asp-tRNA(Asp) [cytoplasm] + 0.035 Glu-tRNA(Glu) [cytoplasm] + 0.027 Phe-tRNA(Phe) [cytoplasm] + 0.031 Gly-tRNA(Gly) [cytoplasm] + 0.007 His-tRNA(His) [cytoplasm] + 0.032 Ile-tRNA(Ile) [cytoplasm] + 0.043 Lys-tRNA(Lys) [cytoplasm] + 0.058 Leu-tRNA(Leu) [cytoplasm] + 0.017 Met-tRNA(Met) [cytoplasm] + 0.022 Asn-tRNA(Asn) [cytoplasm] + 0.024 Pro-tRNA(Pro) [cytoplasm] + 0.02 Gln-tRNA(Gln) [cytoplasm] + 0.023 Arg-tRNA(Arg) [cytoplasm] + 0.038 Ser-tRNA(Ser) [cytoplasm] + 0.038 Thr-tRNA(Thr) [cytoplasm] + 0.038 Val-tRNA(Val) [cytoplasm] + 0.007 Trp-tRNA(Trp) [cytoplasm] + 0.022 Tyr-tRNA(Tyr) [cytoplasm] + 1.09 ATP [cytoplasm] + 0.545 ATP [mitochondrion] + 0.545 H2O [mitochondrion] → 0.035 tRNA(Ala) [cytoplasm] + 1.09 GDP [cytoplasm] + 2.18 phosphate [cytoplasm] + 2.725 H+ [cytoplasm] + 0.002 tRNA(Cys) [cytoplasm] + 0.026 tRNA(Asp) [cytoplasm] + 0.035 tRNA(Glu) [cytoplasm] + 0.027 tRNA(Phe) [cytoplasm] + 0.031 tRNA(Gly) [cytoplasm] + 0.007 tRNA(His) [cytoplasm] + 0.032 tRNA(Ile) [cytoplasm] + 0.043 tRNA(Lys) [cytoplasm] + 0.058 tRNA(Leu) [cytoplasm] + 0.017 tRNA(Met) [cytoplasm] + 0.022 tRNA(Asn) [cytoplasm] + 0.024 tRNA(Pro) [cytoplasm] + 0.02 tRNA(Gln) [cytoplasm] + 0.023 tRNA(Arg) [cytoplasm] + 0.038 tRNA(Ser) [cytoplasm] + 0.038 tRNA(Thr) [cytoplasm] + 0.038 tRNA(Val) [cytoplasm] + 0.007 tRNA(Trp) [cytoplasm] + 0.022 tRNA(Tyr) [cytoplasm] + 0.545 capacity pm_translation [cytoplasm] + 1.09 ADP [cytoplasm] + 0.02725 capacity pm_folding [cytoplasm] + 0.02725 capacity pm_tom_translocation [cytoplasm] + 0.545 ADP [mitochondrion] + 0.545 phosphate [mitochondrion] + 0.545 H+ [mitochondrion] + 0.02725 capacity pm_tim22_translocation [cytoplasm] + macromolecule YDL085W (Q07500) [mitochondrial membrane] | several | - | - | -
V_EC_NADH2_u6cm_iso1: NADH2_u6cm_iso1_enzyme concentration (µmol) | macromolecule YDL085W (Q07500) [mitochondrial membrane] + 1296.57 fwd efficiency NADH2_u6cm_iso1_enzyme [cytoplasm] → 0.545 compartment density for mm [mitochondrial membrane] + 0.545 compartment density for cell [cell] | several | - | NDE2 | -
PROD_YDL093W: production reaction for YDL093W (µmol) | 0.05 Ala-tRNA(Ala) [cytoplasm] + 1.486 GTP [cytoplasm] + 2.229 H2O [cytoplasm] + 0.015 Cys-tRNA(Cys) [cytoplasm] + 0.021 Asp-tRNA(Asp) [cytoplasm] + 0.037 Glu-tRNA(Glu) [cytoplasm] + 0.057 Phe-tRNA(Phe) [cytoplasm] + 0.043 Gly-tRNA(Gly) [cytoplasm] + 0.024 His-tRNA(His) [cytoplasm] + 0.053 Ile-tRNA(Ile) [cytoplasm] + 0.038 Lys-tRNA(Lys) [cytoplasm] + 0.074 Leu-tRNA(Leu) [cytoplasm] + 0.012 Met-tRNA(Met) [cytoplasm] + 0.043 Asn-tRNA(Asn) [cytoplasm] + 0.029 Pro-tRNA(Pro) [cytoplasm] + 0.017 Gln-tRNA(Gln) [cytoplasm] + 0.023 Arg-tRNA(Arg) [cytoplasm] + 0.058 Ser-tRNA(Ser) [cytoplasm] + 0.035 Thr-tRNA(Thr) [cytoplasm] + 0.056 Val-tRNA(Val) [cytoplasm] + 0.018 Trp-tRNA(Trp) [cytoplasm] + 0.04 Tyr-tRNA(Tyr) [cytoplasm] + 0.743 ATP [cytoplasm] → 0.05 tRNA(Ala) [cytoplasm] + 1.486 GDP [cytoplasm] + 2.229 phosphate [cytoplasm] + 2.972 H+ [cytoplasm] + 0.015 tRNA(Cys) [cytoplasm] + 0.021 tRNA(Asp) [cytoplasm] + 0.037 tRNA(Glu) [cytoplasm] + 0.057 tRNA(Phe) [cytoplasm] + 0.043 tRNA(Gly) [cytoplasm] + 0.024 tRNA(His) [cytoplasm] + 0.053 tRNA(Ile) [cytoplasm] + 0.038 tRNA(Lys) [cytoplasm] + 0.074 tRNA(Leu) [cytoplasm] + 0.012 tRNA(Met) [cytoplasm] + 0.043 tRNA(Asn) [cytoplasm] + 0.029 tRNA(Pro) [cytoplasm] + 0.017 tRNA(Gln) [cytoplasm] + 0.023 tRNA(Arg) [cytoplasm] + 0.058 tRNA(Ser) [cytoplasm] + 0.035 tRNA(Thr) [cytoplasm] + 0.056 tRNA(Val) [cytoplasm] + 0.018 tRNA(Trp) [cytoplasm] + 0.04 tRNA(Tyr) [cytoplasm] + 0.743 capacity pm_translation [cytoplasm] + 0.743 ADP [cytoplasm] + 0.03715 capacity pm_folding [cytoplasm] + macromolecule YDL093W (P52867) [endoplasmic reticulum] | several | - | - | -
V_EC_DOLPMMer_iso3: DOLPMMer_iso3_enzyme concentration (µmol) | macromolecule YDL093W (P52867) [endoplasmic reticulum] + macromolecule YOR321W (P47190) [endoplasmic reticulum] + 6.53831 fwd efficiency DOLPMMer_iso3_enzyme [cytoplasm] → 1.496 compartment density for er [endoplasmic reticulum] + 1.496 compartment density for cell [cell] | several | - | PMT5 and PMT3 | -
PROD_YDL095W: production reaction for YDL095W (µmol) | 0.056 Ala-tRNA(Ala) [cytoplasm] + 1.634 GTP [cytoplasm] + 2.451 H2O [cytoplasm] + 0.009 Cys-tRNA(Cys) [cytoplasm] + 0.036 Asp-tRNA(Asp) [cytoplasm] + 0.045 Glu-tRNA(Glu) [cytoplasm] + 0.052 Phe-tRNA(Phe) [cytoplasm] + 0.051 Gly-tRNA(Gly) [cytoplasm] + 0.025 His-tRNA(His) [cytoplasm] + 0.043 Ile-tRNA(Ile) [cytoplasm] + 0.044 Lys-tRNA(Lys) [cytoplasm] + 0.084 Leu-tRNA(Leu) [cytoplasm] + 0.022 Met-tRNA(Met) [cytoplasm] + 0.03 Asn-tRNA(Asn) [cytoplasm] + 0.036 Pro-tRNA(Pro) [cytoplasm] + 0.025 Gln-tRNA(Gln) [cytoplasm] + 0.027 Arg-tRNA(Arg) [cytoplasm] + 0.068 Ser-tRNA(Ser) [cytoplasm] + 0.043 Thr-tRNA(Thr) [cytoplasm] + 0.061 Val-tRNA(Val) [cytoplasm] + 0.02 Trp-tRNA(Trp) [cytoplasm] + 0.04 Tyr-tRNA(Tyr) [cytoplasm] + 0.817 ATP [cytoplasm] → 0.056 tRNA(Ala) [cytoplasm] + 1.634 GDP [cytoplasm] + 2.451 phosphate [cytoplasm] + 3.268 H+ [cytoplasm] + 0.009 tRNA(Cys) [cytoplasm] + 0.036 tRNA(Asp) [cytoplasm] + 0.045 tRNA(Glu) [cytoplasm] + 0.052 tRNA(Phe) [cytoplasm] + 0.051 tRNA(Gly) [cytoplasm] + 0.025 tRNA(His) [cytoplasm] + 0.043 tRNA(Ile) [cytoplasm] + 0.044 tRNA(Lys) [cytoplasm] + 0.084 tRNA(Leu) [cytoplasm] + 0.022 tRNA(Met) [cytoplasm] + 0.03 tRNA(Asn) [cytoplasm] + 0.036 tRNA(Pro) [cytoplasm] + 0.025 tRNA(Gln) [cytoplasm] + 0.027 tRNA(Arg) [cytoplasm] + 0.068 tRNA(Ser) [cytoplasm] + 0.043 tRNA(Thr) [cytoplasm] + 0.061 tRNA(Val) [cytoplasm] + 0.02 tRNA(Trp) [cytoplasm] + 0.04 tRNA(Tyr) [cytoplasm] + 0.817 capacity pm_translation [cytoplasm] + 0.817 ADP [cytoplasm] + 0.04085 capacity pm_folding [cytoplasm] + macromolecule YDL095W (P33775) [endoplasmic reticulum] | several | - | - | -
V_EC_DOLPMMer_iso4: DOLPMMer_iso4_enzyme concentration (µmol) | macromolecule YDL095W (P33775) [endoplasmic reticulum] + macromolecule YOR321W (P47190) [endoplasmic reticulum] + 9.99233 fwd efficiency DOLPMMer_iso4_enzyme [cytoplasm] → 1.57 compartment density for er [endoplasmic reticulum] + 1.57 compartment density for cell [cell] | several | - | PMT1 and PMT3 | -
PROD_YDL103C: production reaction for YDL103C (µmol) | 0.028 Ala-tRNA(Ala) + 0.954 GTP + 1.431 H2O + 0.007 Cys-tRNA(Cys) + 0.028 Asp-tRNA(Asp) + 0.036 Glu-tRNA(Glu) + 0.021 Phe-tRNA(Phe) + 0.036 Gly-tRNA(Gly) + 0.008 His-tRNA(His) + 0.028 Ile-tRNA(Ile) + 0.048 Lys-tRNA(Lys) + 0.049 Leu-tRNA(Leu) + 0.007 Met-tRNA(Met) + 0.025 Asn-tRNA(Asn) + 0.021 Pro-tRNA(Pro) + 0.018 Gln-tRNA(Gln) + 0.016 Arg-tRNA(Arg) + 0.035 Ser-tRNA(Ser) + 0.019 Thr-tRNA(Thr) + 0.025 Val-tRNA(Val) + 0.005 Trp-tRNA(Trp) + 0.017 Tyr-tRNA(Tyr) + 0.477 ATP → 0.028 tRNA(Ala) + 0.954 GDP + 1.431 phosphate + 1.908 H+ + 0.007 tRNA(Cys) + 0.028 tRNA(Asp) + 0.036 tRNA(Glu) + 0.021 tRNA(Phe) + 0.036 tRNA(Gly) + 0.008 tRNA(His) + 0.028 tRNA(Ile) + 0.048 tRNA(Lys) + 0.049 tRNA(Leu) + 0.007 tRNA(Met) + 0.025 tRNA(Asn) + 0.021 tRNA(Pro) + 0.018 tRNA(Gln) + 0.016 tRNA(Arg) + 0.035 tRNA(Ser) + 0.019 tRNA(Thr) + 0.025 tRNA(Val) + 0.005 tRNA(Trp) + 0.017 tRNA(Tyr) + 0.477 capacity pm_translation + 0.477 ADP + 0.02385 capacity pm_folding + macromolecule YDL103C (P43123) | cytoplasm | - | - | -
V_EC_r_1069: r_1069_enzyme concentration (µmol) | macromolecule YDL103C (P43123) [cytoplasm] + 25.6071 fwd efficiency r_1069_enzyme [cytoplasm] + 23.0464 rev efficiency r_1069_enzyme [cytoplasm] → 0.477 compartment density for c [cytoplasm] + 0.477 compartment density for cell [cell] | several | - | QRI1 | -
PROD_YDL120W: production reaction for YDL120W (µmol) | 0.011 Ala-tRNA(Ala) [cytoplasm] + 0.348 GTP [cytoplasm] + 0.696 H2O [cytoplasm] + 0.002 Cys-tRNA(Cys) [cytoplasm] + 0.009 Asp-tRNA(Asp) [cytoplasm] + 0.015 Glu-tRNA(Glu) [cytoplasm] + 0.005 Phe-tRNA(Phe) [cytoplasm] + 0.009 Gly-tRNA(Gly) [cytoplasm] + 0.005 His-tRNA(His) [cytoplasm] + 0.008 Ile-tRNA(Ile) [cytoplasm] + 0.01 Lys-tRNA(Lys) [cytoplasm] + 0.019 Leu-tRNA(Leu) [cytoplasm] + 0.004 Met-tRNA(Met) [cytoplasm] + 0.009 Asn-tRNA(Asn) [cytoplasm] + 0.01 Pro-tRNA(Pro) [cytoplasm] + 0.006 Gln-tRNA(Gln) [cytoplasm] + 0.009 Arg-tRNA(Arg) [cytoplasm] + 0.014 Ser-tRNA(Ser) [cytoplasm] + 0.009 Thr-tRNA(Thr) [cytoplasm] + 0.014 Val-tRNA(Val) [cytoplasm] + 0.002 Trp-tRNA(Trp) [cytoplasm] + 0.004 Tyr-tRNA(Tyr) [cytoplasm] + 0.348 ATP [cytoplasm] + 0.174 ATP [mitochondrion] + 0.174 H2O [mitochondrion] → 0.011 tRNA(Ala) [cytoplasm] + 0.348 GDP [cytoplasm] + 0.696 phosphate [cytoplasm] + 0.87 H+ [cytoplasm] + 0.002 tRNA(Cys) [cytoplasm] + 0.009 tRNA(Asp) [cytoplasm] + 0.015 tRNA(Glu) [cytoplasm] + 0.005 tRNA(Phe) [cytoplasm] + 0.009 tRNA(Gly) [cytoplasm] + 0.005 tRNA(His) [cytoplasm] + 0.008 tRNA(Ile) [cytoplasm] + 0.01 tRNA(Lys) [cytoplasm] + 0.019 tRNA(Leu) [cytoplasm] + 0.004 tRNA(Met) [cytoplasm] + 0.009 tRNA(Asn) [cytoplasm] + 0.01 tRNA(Pro) [cytoplasm] + 0.006 tRNA(Gln) [cytoplasm] + 0.009 tRNA(Arg) [cytoplasm] + 0.014 tRNA(Ser) [cytoplasm] + 0.009 tRNA(Thr) [cytoplasm] + 0.014 tRNA(Val) [cytoplasm] + 0.002 tRNA(Trp) [cytoplasm] + 0.004 tRNA(Tyr) [cytoplasm] + 0.174 capacity pm_translation [cytoplasm] + 0.348 ADP [cytoplasm] + 0.0087 capacity pm_folding [cytoplasm] + 0.0087 capacity pm_tom_translocation [cytoplasm] + 0.174 ADP [mitochondrion] + 0.174 phosphate [mitochondrion] + 0.174 H+ [mitochondrion] + 0.0087 capacity pm_tim23_translocation [cytoplasm] + macromolecule YDL120W (Q07540) [mitochondrion] | several | - | - | -
V_EC_r_4217: r_4217_enzyme concentration (µmol) | macromolecule YDL120W (Q07540) [mitochondrion] + 11.286 fwd efficiency r_4217_enzyme [cytoplasm] + 11.286 rev efficiency r_4217_enzyme [cytoplasm] → 0.174 compartment density for m [mitochondrion] + 0.174 compartment density for cell [cell] | several | - | YFH1 | -
V_EC_ISCFeT: ISCFeT_enzyme concentration (µmol) | macromolecule YDL120W (Q07540) [mitochondrion] + macromolecule YDR376W (P48360) [cytoplasm] + macromolecule YPL252C (Q12184) [cytoplasm] + 23.4416 fwd efficiency ISCFeT_enzyme [cytoplasm] → 0.174 compartment density for m [mitochondrion] + 0.839 compartment density for cell [cell] + 0.665 compartment density for c [cytoplasm] | several | - | YFH1 and ARH1 and YAH1 | -